2016_02_09_model (marichards/methanococcus), a genome-scale metabolic model of an organism or community that the file does not name: subsystems with one or two reactions

Protocatechuate branch of beta-ketoadipate pathway
- H+ + 4-Carboxymuconolactone → 3-oxoadipate-enol-lactone + CO2 in the cytosol. 4-Carboxymuconolactone carboxy-lyase (EC 4.1.1.44), encoded by mmp0807 or mmp0486.

Glyoxylate Bypass
- H+ + Oxaloacetate + NADH → L-Malate + NAD in the cytosol. (S)-malate:NAD+ oxidoreductase (EC 1.1.1.37), encoded by mmp0645.

Lysine Degradation
- L-Lysine ⇌ L-beta-Lysine in the cytosol. L-Lysine 2,3-aminomutase (EC 5.4.3.2), encoded by mmp0861.

Serine Biosynthesis
- NAD + 3-Phosphoglycerate ⇌ H+ + NADH + 3-Phosphonooxypyruvate in the cytosol. 3-Phospho-D-glycerate:NAD+ 2-oxidoreductase (EC 1.1.1.95), encoded by mmp1588 or mmp0870.

Polyamine Metabolism
- H+ + S-Adenosyl-L-methionine → CO2 + S-Adenosylmethioninamine in the cytosol. S-Adenosyl-L-methionine carboxy-lyase (EC 4.1.1.50), encoded by mmp1583.
- Putrescine + S-Adenosylmethioninamine → H+ + 5-Methylthioadenosine + Spermidine in the cytosol. S-Adenosylmethioninamine:putrescine 3-aminopropyltransferase (EC 2.5.1.16), encoded by mmp1584.

Selenocysteine Metabolism
- H2O + ATP + Selenide ⇌ 2 H+ + Phosphate + AMP + Selenophosphate in the cytosol. ATP:selenide, water phosphotransferase (EC 2.7.9.3), encoded by mmp0904.

Creatine and Creatinine Degradation
- H+ + H2O + Cytosine → NH3 + Uracil in the cytosol. Cytosine aminohydrolase (EC 3.5.4.1), encoded by mmp0869.

Ribosome LSU (Bacteria)
- → Protein biosynthesis in the cytosol. Protein biosynthesis, encoded by mmp1060 and mmp0326 and mmp0946 and mmp0575 and mmp0397 and mmp1592 and mmp1255 and mmp1011 and mmp1026 and mmp1474 and mmp0697 and mmp1510 and mmp0263 and mmp1614 and mmp0584 and mmp1496 and mmp0414 and mmp1616.

Threonine and Homoserine Biosynthesis
- H2O + O-Phospho-L-homoserine → H+ + L-Threonine + Phosphate in the cytosol. O-Phospho-L-homoserine phospho-lyase (adding water) (EC 4.2.3.1, 4.2.99.2), encoded by mmp0135.
- H2O + 4-(Phosphonooxy)-threonine → H+ + Phosphate + 4-Hydroxy-L-threonine in the cytosol. O-Phospho-4-hydroxy-L-threonine phospho-lyase (adding water) (EC 4.2.3.1), encoded by mmp0135.

Acetoin, Butanediol Metabolism
- H+ + ALCTT → CO2 + ACTN in the cytosol. 2-Acetolactate carboxy-lyase (EC 4.1.1.5), encoded by mmp0613.

Formaldehyde Assimilation: Ribulose Monophosphate Pathway
- D-fructose-6-phosphate + L-Glutamine ⇌ L-Glutamate + D-Glucosamine phosphate in the cytosol. L-Glutamine:D-fructose-6-phosphate aminotransferase (hexose (EC 2.6.1.16), encoded by mmp1680.

DNA-Replication
- → DNA replication in the cytosol. DNA replication, encoded by (mmp0402 or mmp1397) and mmp1516 and mmp0594 and mmp0956 and mmp1286 and mmp0970.

Alanine Biosynthesis
- L-Alanine ⇌ D-Alanine in the cytosol. L-Alanine racemase (EC 5.1.1.1), encoded by mmp1512.

Folate Biosynthesis; Pentose Phosphate Pathway
- Sedoheptulose7-phosphate + Glyceraldehyde3-phosphate ⇌ D-fructose-6-phosphate + D-Erythrose4-phosphate in the cytosol. Sedoheptulose-7-phosphate:D-glyceraldehyde-3-phosphate (EC 2.2.1.2), encoded by mmp1308.

N-Linked Glycosylation in Bacteria
- UDP-N-acetylglucosamine ⇌ UDP-N-acetyl-D-galactosamine in the cytosol. UDP-N-acetyl-D-glucosamine 4-epimerase (EC 5.1.3.7), encoded by mmp1090.
- UDP-glucose ⇌ UDP-galactose in the cytosol. UDPglucose 4-epimerase (EC 5.1.3.2), encoded by mmp1090.

Valine, Leucine, and Isoleucine Biosynthesis
- ALCTT ⇌ 2-Oxo-3-hydroxyisovalerate in the cytosol. 2-Acetolactate methylmutase (EC 5.4.99.3, 1.1.1.86), encoded by mmp0654.

Phenylalanine and Tyrosine Branches from Chorismate
- Oxaloacetate + Pretyrosine ⇌ L-Aspartate + Prephenate in the cytosol. L-Aspartate:2-oxoglutarate aminotransferase (EC 2.6.1.57, 2.6.1.78), encoded by mmp1072 or mmp1527.
- H+ + Prephenate → CO2 + H2O + Phenylpyruvate in the cytosol. Prephenate hydro-lyase (decarboxylating) (EC 4.2.1.51, 4.2.1.91), encoded by mmp1528.

Pyridoxin(Vitamin B6) Biosynthesis
- L-Glutamine + Glyceraldehyde3-phosphate + D-Ribulose5-phosphate → 2 H+ + 3 H2O + Phosphate + L-Glutamate + Pyridoxal phosphate in the cytosol. rxn05144, encoded by mmp0103 or mmp1656.

Branched Chain Amino Acid Degradation Regulons
- H+ + CoA + ATP + Acetoacetate → PPi + AMP + Acetoacetyl-CoA in the cytosol. Acetoacetate:CoA ligase (AMP-forming) (EC 6.2.1.16), encoded by mmp0566.
- 2 Acetyl-CoA → CoA + Acetoacetyl-CoA in the cytosol. Acetyl-CoA:acetyl-CoA C-acetyltransferase (EC 2.3.1.16, 2.3.1.9), encoded by mmp1212.

tRNA Modification (Bacteria); rRNA Modification (Bacteria)
- ribose-5-phosphate + Uracil → H2O + Pseudouridine 5'-phosphate in the cytosol. Uracil hydro-lyase (adding D-ribose 5-phosphate) (EC 4.2.1.70), encoded by mmp0268.

Glycine Reductase, Sarcosine Reductase, and Betaine Reductase
- trdrd + H2O2 → trdox + 2 H2O in the cytosol. hydrogen peroxide reductase (thioredoxin) (EC 1.11.1.-), encoded by mmp1635 or mmp0958.

Branched Chain Amino Acid Biosynthesis; Acetoin, Butanediol Metabolism
- 2-Hydroxyethyl-ThPP + 2-Oxobutyrate ⇌ 2-Aceto-2-hydroxybutanoate + TPP in the cytosol. (S)-2-Aceto-2-hydroxybutanoate pyruvate-lyase (carboxylating) (EC 2.2.1.6), encoded by mmp0651 and mmp0650.

tRNA Modification (Bacteria)
- → RNA transcription in the cytosol. RNA transcription, encoded by mmp1526 and mmp0323.

Nitrogen Fixation
- 16 H2O + 16 ATP + 4 Reducedferredoxin + N2 → 6 H+ + 16 Phosphate + 16 ADP + 2 NH3 + 4 Oxidizedferredoxin + H2 in the cytosol. reduced ferredoxin:dinitrogen oxidoreductase (ATP-hydrolysing) (EC 1.18.6.1), encoded by mmp0853 and mmp0856 and mmp0857 and mmp0858 and mmp0859 and mmp0860.

Methionine Degradation
- H+ + Pyruvate + TPP → CO2 + 2-Hydroxyethyl-ThPP in the cytosol. pyruvate:thiamin diphosphate acetaldehydetransferase (EC 1.2.4.1, 2.2.1.6, 4.1.1.1), encoded by mmp0651 and mmp0650.

Pyruvate Metabolism II: Acetyl-CoA, Acetogenesis from Pyruvate
- H+ + CoA + Acetate + ATP → Acetyl-CoA + PPi + AMP in the cytosol. Acetate:CoA ligase (AMP-forming) (EC 6.2.1.1), encoded by mmp0148.
- CoA + Acetate + ATP → Acetyl-CoA + Phosphate + ADP in the cytosol. Acetate:CoA ligase (ADP-forming) (EC 6.2.1.13), encoded by mmp0253.

Pyruvate Alanine Serine Interconversions
- H2O + L-Alanine + NAD ⇌ H+ + NADH + NH3 + Pyruvate in the cytosol. L-Alanine:NAD+ oxidoreductase (deaminating) (EC 1.4.1.1), encoded by mmp1513.

Sphingolipid Biosynthesis; Biotin Biosynthesis
- H+ + L-Alanine + Pimeloyl-CoA → CO2 + CoA + 8-Amino-7-oxononanoate in the cytosol. 6-Carboxyhexanoyl-CoA:L-alanine C-carboxyhexanoyltransferase (EC 2.3.1.47), encoded by mmp1574.

Pentose Phosphate Pathway; De Novo Purine Biosynthesis
- ATP + ribose-5-phosphate ⇌ AMP + PRPP in the cytosol. ATP:D-ribose-5-phosphate pyrophosphotransferase (EC 2.7.6.1), encoded by mmp0410.

Pyruvate:Ferredoxin Oxidoreductase
- H+ + CO2 + Acetyl-CoA + Reducedferredoxin ⇌ CoA + Oxidizedferredoxin + Pyruvate in the cytosol. Pyruvate Oxidoreductase (EC 1.2.7.1), encoded by mmp1504 and mmp1502 and mmp1505 and mmp1507 and mmp1503 and mmp1506.

Sucrose Metabolism; Teichuronic Acid Biosynthesis
- H2O + 2 NAD + UDP-glucose ⇌ 3 H+ + 2 NADH + UDPglucuronate in the cytosol. UDPglucose:NAD+ oxidoreductase (EC 1.1.1.22), encoded by mmp0706.

tRNA Aminoacylation; Heme and Siroheme Biosynthesis
- H+ + ATP + L-Glutamate + tRNA-Glu → PPi + AMP + L-Glutamyl-tRNA-Glu in the cytosol. L-Glutamate:tRNA(Glu) ligase (AMP-forming) (EC 6.1.1.17, 6.1.1.24), encoded by mmp1011.

cAMP Signaling in Bacteria; Purine Conversions
- Adenine + PRPP → PPi + AMP in the cytosol. AMP:pyrophosphate phosphoribosyltransferase (EC 2.4.2.7, 2.4.2.8), encoded by mmp0660.

Folate Biosynthesis; Tryptophan Synthesis
- L-Glutamine + Chorismate ⇌ L-Glutamate + ADC in the cytosol. chorismate:L-glutamine aminotransferase (EC 2.6.1.85), encoded by mmp1005.

L-Fucose Utilization
- L-Fuculose1-phosphate ⇌ Glycerone-phosphate + L-Lactaldehyde in the cytosol. L-Fuculose-1-phosphate lactaldehyde-lyase (EC 4.1.2.17), encoded by mmp1187.

HMG CoA Synthesis
- H+ + CoA + ATP + Palmitate → PPi + AMP + Palmitoyl-CoA in the cytosol. Palmitate:CoA ligase (AMP-forming) (EC 6.2.1.3), encoded by mmp0566.

Histidine Biosynthesis; Purine Conversions
- L-Aspartate + GTP + IMP → 2 H+ + Phosphate + Adenylosuccinate + GDP in the cytosol. IMP:L-aspartate ligase (GDP-forming) (EC 6.3.4.4), encoded by mmp1432.

cAMP Signaling in Bacteria
- ATP → PPi + cAMP in the cytosol. ATP pyrophosphate-lyase (cyclizing) (EC 4.6.1.1), encoded by mmp1064 or mmp1120.

Methionine Biosynthesis/Degradation
- H2O + S-Adenosyl-homocysteine ⇌ Homocysteine + Adenosine in the cytosol. S-Adenosyl-L-homocysteine hydrolase (EC 3.3.1.1), encoded by mmp0920.

Lysine Biosynthesis DAP Pathway; Threonine and Homoserine Biosynthesis
- H+ + ATP + L-Aspartate ⇌ ADP + 4-Phospho-L-aspartate in the cytosol. ATP:L-aspartate 4-phosphotransferase (EC 2.7.2.4), encoded by mmp1017.

Branched Chain Amino Acid Synthesis; Acetoin, Butanediol Metabolism
- ALCTT + TPP ⇌ Pyruvate + 2-Hydroxyethyl-ThPP in the cytosol. 2-Acetolactate pyruvate-lyase (carboxylating) (EC 2.2.1.6), encoded by mmp0651 and mmp0650.

Peptidoglycan Biosynthesis; Amino Acid Biosynthesis
- ATP + NH3 + Undecaprenyl-diphospho-N-acetylmuramoyl-(N-acetylglucosamine)-L-alanyl-D-glutamyl-L-lysyl-D-alanyl-D-alanine → H+ + Phosphate + ADP + Undecaprenyl-diphospho-N-acetylmuramoyl-(N-acetylglucosamine)-L-alanyl-D-glutaminyl-L-lysyl-D-alanyl-D-alanine in the cytosol. Undecaprenyl-diphospho-N-acetylmuramoyl-(N-acetylglucosamine)- (EC 6.3.1.2), encoded by mmp1206.

Glycolysis and Gluconeogenesis; Theronine and Homoserine Biosynthesis
- 2-Phospho-D-glycerate ⇌ 3-Phosphoglycerate in the cytosol. 2-Phospho-D-glycerate 2,3-phosphomutase (EC 5.4.2.1, 5.4.2.4), encoded by mmp0598 or mmp1439 or mmp0112.

Glycogen Metabolism
- H+ + Phosphate + Glycogen ⇌ Glucose-1-phosphate + glycogen(n-1) in the cytosol. cpd00155 phosphorylase (EC 2.4.1.1), encoded by mmp1220.

Thioredoxin-disulfide Reductase; Pyrimidine Conversions
- H+ + trdox + NADPH ⇌ trdrd + NADP in the cytosol. TRDR (EC 1.6.4.5, 1.8.1.9), encoded by mmp0959.

Sucrose Metabolism
- UTP + Glucose-1-phosphate ⇌ PPi + UDP-glucose in the cytosol. UTP:alpha-D-glucose-1-phosphate uridylyltransferase (EC 2.7.7.9), encoded by mmp1091.

Peptide Methionine Sufoxide Reductase
- trdox + L-Methionine + H2O ⇌ trdrd + L-Methionine S-oxide in the cytosol. L-methionine:oxidized-thioredoxin S-oxidoreductase (EC 1.8.4.13, 1.8.4.14), encoded by mmp0848.

Lysine Biosynthesis; Threonine and Homoserine Biosynthesis
- NADPH + 4-Phospho-L-aspartate → NADP + Phosphate + L-Aspartate4-semialdehyde in the cytosol. L-Aspartate-4-semialdehyde:NADP+ oxidoreductase (phosphorylating) (EC 1.2.1.11), encoded by mmp1391.

Glycine and Serine Utilization
- NAD + Dihydrolipolprotein ⇌ H+ + NADH + Lipoylprotein in the cytosol. dihydrolipoylprotein:NAD+ oxidoreductase (EC 1.8.1.4), encoded by mmp1332.

Isoprenoid Biosynthesis
- Isopentenyldiphosphate + Farnesyldiphosphate → PPi + trans,trans,cis-Geranylgeranyl diphosphate in the cytosol. Farnesyl diphosphate:Isopentenyl diphosphate farnesyl transferase (EC 2.5.1.-), encoded by mmp1345.

Mannose Metabolism
- D-mannose-6-phosphate ⇌ D-Mannose1-phosphate in the cytosol. D-Mannose 6-phosphate 1,6-phosphomutase (EC 5.4.2.8), encoded by mmp1372 or mmp1077.

Succinate Dehydrogenase
- Fumarate + FADH2 → Succinate + FAD in the cytosol. Succinate:(acceptor) oxidoreductase (EC 1.3.99.1), encoded by mmp1277 and mmp1067.

Coenzyme B12 Synthesis
- H+ + Precorrin 8 ⇌ Hydrogenobyrinate in the cytosol. Precorrin 8X 11,12-methylmutase (EC 5.4.1.2), encoded by mmp0330.

Glycine and Serine Utilization; Serine Biosynthesis
- H2O + phosphoserine → H+ + Phosphate + L-Serine in the cytosol. L-O-Phosphoserine phosphohydrolase (EC 3.1.3.3), encoded by mmp0542 or mmp0541.

HPr Catabolite Repression System
- H2O + PPi → 2 H+ + 2 Phosphate in the cytosol. Pyrophosphate phosphohydrolase (EC 3.6.1.1), encoded by mmp0219.

Polyamine Metabnolism; Arginine and Ornithine Degradation
- H2O + Agmatine → Putrescine + Urea in the cytosol. Agmatine amidinohydrolase (EC 3.5.3.11), encoded by mmp1585.

Non-Growth Associated Maintenance
- H2O + ATP → H+ + Phosphate + ADP in the cytosol. ATP phosphohydrolase (protein-secreting) (EC 3.6.1.3, 3.6.1.5, 3.6.1.8, 3.6.1.15, 3.6.3.1, 3.6.3.2, 3.6.3.3, 3.6.3.4, 3.6.3.5, 3.6.3.6, 3.6.3.7, 3.6.3.8, 3.6.3.9, 3.6.3.10, 3.6.3.11, 3.6.3.12, 3.6.3.14, 3.6.3.15, 3.6.3.16, 3.6.3.17, 3.6.3.18, 3.6.3.19, 3.6.3.20, 3.6.3.21, 3.6.3.22, 3.6.3.23, 3.6.3.24, 3.6.3.25, 3.6.3.26, 3.6.3.27, 3.6.3.28, 3.6.3.29, 3.6.3.30, 3.6.3.31, 3.6.3.32, 3.6.3.33, 3.6.3.34, 3.6.3.35, 3.6.3.36, 3.6.3.37, 3.6.3.38, 3.6.3.39, 3.6.3.40, 3.6.3.41, 3.6.3.42, 3.6.3.43, 3.6.3.44, 3.6.3.46, 3.6.3.47, 3.6.3.48, 3.6.3.49, 3.6.3.50, 3.6.3.51, 3.6.3.52, 3.6.3.53, 3.6.4.1, 3.6.4.2, 3.6.4.3, 3.6.4.4, 3.6.4.5, 3.6.4.6, 3.6.4.7, 3.6.4.8, 3.6.4.9, 3.6.4.10, 3.6.4.11, 3.6.1.-), no gene assigned.

Hydroxyaromatic Decarboxylase Family
- H+ + 3-Octaprenyl-4-hydroxybenzoate → CO2 + 2-Octaprenylphenol in the cytosol. Octaprenyl-hydroxybenzoate decarboxylase (EC 4.1.1.-), encoded by mmp1288 and mmp1552.

Sulfate Assimilation
- 4 H+ + Sulfite + 3 NADPH → 3 H2O + 3 NADP + H2S in the cytosol. hydrogen-sulfide:NADP+ oxidoreductase (EC 1.8.1.2, 1.8.2.2), encoded by mmp0078.

dTDP-Rhamnose Synthesis
- TTP + Glucose-1-phosphate → PPi + dTDPglucose in the cytosol. dTTP:alpha-D-glucose-1-phosphate thymidylyltransferase (EC 2.7.7.24, 2.7.7.33), encoded by mmp1076.
- dTDPglucose → H2O + dTDP-4-oxo-6-deoxy-D-glucose in the cytosol. dTDPglucose 4,6-hydro-lyase (EC 4.2.1.46), encoded by mmp1090.

Glycine and Serine Utilization; Serine Biosynthesis; Pyridoxin Biosynthesis
- 3-Phosphonooxypyruvate + L-Glutamate → 2-Oxoglutarate + phosphoserine in the cytosol. 3-Phosphoserine:2-oxoglutarate aminotransferase (EC 2.6.1.52), encoded by mmp0391.

Glutathione: Biosynthesis and gamma-Glutamyl Cycle
- H2O + GSH → L-Glutamate + Cys-Gly in the cytosol. glutathione hydralase (periplasmic) (EC 2.3.2.2, 3.4.11.4), no gene assigned.

Chorismate Synthesis; Phenylalanine Synthesis
- Chorismate → Prephenate in the cytosol. Chorismate pyruvatemutase (EC 5.4.99.5), no gene assigned.

CO2 Uptake, Carboxysome
- CO2 + H2O → H+ + H2CO3 in the cytosol. Carbonic acid hydro-lyase (EC 4.2.1.1), encoded by mmp1299 or mmp0049.

LOS Core Oligosaccharide Biosynthesis
- H2O + D-Glycero-D-manno-heptose1-7-bisphosphate → H+ + Phosphate + D-Glycero-D-manno-heptose1-phosphate in the cytosol. D-glycero-D-manno-heptose 1,7-bisphosphate phosphatase (EC 3.1.-.-), encoded by mmp0359 and mmp1170 and mmp0590.

Threonine Degradation; Glycine Biosynthesis
- L-Threonine + NAD → H+ + NADH + L-2-Amino-acetoacetate in the cytosol. L-Threonine:NAD+ oxidoreductase (EC 1.1.1.103), no gene assigned.

Inorganic Sulfur Assimilation
- H2O + Adenosine 3-5-bisphosphate → H+ + Phosphate + AMP in the cytosol. Adenosine 3',5'-bisphosphate 3'(2')-phosphohydrolase (EC 3.1.3.7), no gene assigned.

Glycine and Serine Utilization; Threonine Degradation; Glycine Biosynthesis
- CoA + L-2-Amino-acetoacetate → Acetyl-CoA + Glycine in the cytosol. Succinyl-CoA:glycine C-succinyl-transferase(decarboxylating) (EC 2.3.1.29, 2.3.1.37), encoded by mmp1574.

KDO2-Lipid A Biosynthesis
- UDP-N-acetylglucosamine + HMA → ACP + UDP-3-O-(beta-hydroxymyristoyl)-N-acetylglucosamine in the cytosol. (R)-3-Hydroxytetradecanoly-[acyl-carrier-protein]:UDP-N-acetyl- (EC 2.3.1.129), encoded by mmp0350.
- D-Ribulose5-phosphate → D-Arabinose5-phosphate in the cytosol. D-Arabinose-5-phosphate ketol-isomerase (EC 5.3.1.13), encoded by mmp1016.

Polyamine Metabolism; Arginine and Ornithine Degradation
- H+ + Ornithine → CO2 + Putrescine in the cytosol. L-Ornithine carboxy-lyase (EC 4.1.1.17), no gene assigned.

Glutathione: Redox Cycle
- H+ + NADPH + Oxidized glutathione → NADP + 2 GSH in the cytosol. glutathione:NADP+ oxidoreductase (EC 1.6.4.2, 1.8.1.7), encoded by mmp1332.

LOS core oligosaccharide biosynthesis
- UDP-glucose + inner core oligosaccharide lipid A → UDP + glucosyl-inner core oligosaccharide lipid A in the cytosol. glucosyltransferase I (LPS core synthesis) (EC 2.4.1.-), encoded by mmp1293.

Triacylglycerol Metabolism
- H+ + ocdca + 2-octadecanoyl-sn-glycerol 3-phosphate → H2O + 1,2-dioctadecanoyl-sn-glycerol 3-phosphate in the cytosol. Phospholipase A1 (phosphatidate, n-C18:0) (periplasm) (EC 3.1.1.32), encoded by mmp0276.

Coenzyme B12 Biosynthesis; Heme and Siroheme Biosynthesis
- Adenosylcobinamide-GDP + alpha-Ribazole → GMP + Calomide in the cytosol. Adenosylcobalamin 5'-phosphate synthase (EC 2.7.8.26), encoded by mmp0938.

Threonine Degradation; Arginine and Ornithine Degradation
- Ornithine → H+ + NH3 + L-Proline in the cytosol. L-Ornithine ammonia-lyase(cyclizing) (EC 4.3.1.12), no gene assigned.

Glutathione Biosynthesis
- ATP + L-Glutamate + L-Cysteine → H+ + Phosphate + ADP + gamma-Glutamylcysteine in the cytosol. L-Glutamate:L-cysteine gamma-ligase (ADP-forming) (EC 6.3.2.2), encoded by mmp0437.
- ATP + Glycine + gamma-Glutamylcysteine → H+ + Phosphate + ADP + GSH in the cytosol. gamma-L-Glutamyl-L-cysteine:glycine ligase (ADP-forming) (EC 6.3.2.3), encoded by mmp1600.

Pyruvate Metabolism I: Anaplerotic Reactions, PEP
- ATP + H2CO3 + Pyruvate → H+ + Phosphate + Oxaloacetate + ADP in the cytosol. Pyruvate:carbon-dioxide ligase (ADP-forming) (EC 6.4.1.1), encoded by mmp0340 and mmp0341.

Formate Hydrogenase
- CoA + Pyruvate → Acetyl-CoA + Formate in the cytosol. Acetyl-CoA:formate C-acetyltransferase (EC 2.3.1.54), encoded by mmp0580.

Glycolysis
- ADP + D-Glucose ⇌ D-glucose-6-phosphate + AMP in the cytosol. ADP:D-glucose 6-phosphotransferase (EC 2.7.1.147), encoded by mmp1296.
- ADP + D-fructose-6-phosphate ⇌ D-fructose-1,6-bisphosphate + AMP in the cytosol. ADP:D-fructose-6-phosphate 1-phosphotransferase (EC 2.7.1.146), encoded by mmp1296.

Arginine and Ornithine Degradation
- H+ + L-Arginine → CO2 + Agmatine in the cytosol. Arginine carboxy-lyase (EC 4.1.1.19), encoded by mmp1582.

Sulfur Assimilation
- 3 H2O + NAD + H2S → 2 H+ + Sulfite + NADH + 2 H2 in the cytosol. Dsr-LP, encoded by mmp0083.

Glycolate, Glyoxylate Interconversions
- H2O + NAD + Glycolaldehyde ⇌ 2 H+ + NADH + Glycolate in the cytosol. glycolaldehyde:NAD+ oxidoreductase (EC 1.2.1.21), no gene assigned.
- NAD + Glycolate ⇌ H+ + NADH + Glyoxalate in the cytosol. Glycolate:NAD+ oxidoreductase (EC 1.1.1.26, 1.1.1.29), no gene assigned.

Serine-Glyoxylate Cycle
- L-Alanine + Glyoxalate ⇌ Glycine + Pyruvate in the cytosol. L-Alanine:glyoxylate aminotransferase (EC 2.6.1.44), no gene assigned.

Purine conversions
- PRPP + Guanine → PPi + GMP in the cytosol. GMP:pyrophosphate phosphoribosyltransferase (EC 2.4.2.7, 2.4.2.8, 2.4.2.22), encoded by mmp0145.
- PRPP + HYXN → PPi + IMP in the cytosol. IMP:pyrophosphate phosphoribosyltransferase (EC 2.4.2.8), encoded by mmp0145.